# Metabolic pathways - Caldinitratiruptor microaerophilus (part 1 of 6)
KEGG pathway cmic01100
Organism: Caldinitratiruptor microaerophilus (Prokaryotes > Bacteria > Clostridia > Caldinitratiruptor)
Genes are placed on KEGG's reference pathway by orthology. The organism may not use every step.
Class: Pathway map

[Fatty acid biosynthesis, elongation (module M00083, complete in this genome)]
(1) Acetyl-[acyl-carrier protein] + Malonyl-[acyl-carrier protein] <=> Acetoacetyl-[acp]. Acetyl-[acyl-carrier protein] + Malonyl-[acyl-carrier protein] <=> Acetoacetyl-[acp] + CO2 + Acyl-carrier protein (R04355, EC 2.3.1.179). Catalysed by 3-oxoacyl-[acyl-carrier-protein] synthase II: caldi_17000.
(2) Acetoacetyl-[acp] <=> (3R)-3-Hydroxybutanoyl-[acyl-carrier protein]. (3R)-3-Hydroxybutanoyl-[acyl-carrier protein] + NADP+ <=> Acetoacetyl-[acp] + NADPH + H+ (R04533, EC 1.1.1.100). Catalysed by 3-oxoacyl-[acyl-carrier protein] reductase: caldi_00790, fabG_1 (caldi_06650), caldi_07610, fabG_2 (caldi_12010), caldi_12220, caldi_13030, caldi_17020, caldi_20410.
(3) (3R)-3-Hydroxybutanoyl-[acyl-carrier protein] <=> But-2-enoyl-[acyl-carrier protein]. (3R)-3-Hydroxybutanoyl-[acyl-carrier protein] <=> But-2-enoyl-[acyl-carrier protein] + H2O (R04428, EC 4.2.1.59). Catalysed by 3-hydroxyacyl-[acyl-carrier-protein] dehydratase: fabZ (caldi_28400).
(4) But-2-enoyl-[acyl-carrier protein] <=> Butyryl-[acp]. Butyryl-[acp] + NAD+ <=> But-2-enoyl-[acyl-carrier protein] + NADH + H+ (R04429, EC 1.3.1.9). Catalysed by enoyl-[acyl-carrier protein] reductase I: caldi_35410. Alternatively: Butyryl-[acp] + NADP+ <=> But-2-enoyl-[acyl-carrier protein] + NADPH + H+ (R04430, EC 1.3.1.10). Catalysed by enoyl-[acyl-carrier protein] reductase I: caldi_35410.
(5) Butyryl-[acp] + Malonyl-[acyl-carrier protein] <=> 3-Oxohexanoyl-[acp]. Butyryl-[acp] + Malonyl-[acyl-carrier protein] <=> 3-Oxohexanoyl-[acp] + CO2 + Acyl-carrier protein (R04952, EC 2.3.1.179). Catalysed by 3-oxoacyl-[acyl-carrier-protein] synthase II: caldi_17000.
(6) 3-Oxohexanoyl-[acp] <=> (3R)-3-Hydroxyhexanoyl-[acyl-carrier protein]. (3R)-3-Hydroxyhexanoyl-[acyl-carrier protein] + NADP+ <=> 3-Oxohexanoyl-[acp] + NADPH + H+ (R04953, EC 1.1.1.100). Catalysed by 3-oxoacyl-[acyl-carrier protein] reductase: caldi_00790, fabG_1, caldi_07610, fabG_2, caldi_12220, caldi_13030, caldi_17020, caldi_20410.
(7) (3R)-3-Hydroxyhexanoyl-[acyl-carrier protein] <=> trans-Hex-2-enoyl-[acp]. (3R)-3-Hydroxyhexanoyl-[acyl-carrier protein] <=> trans-Hex-2-enoyl-[acp] + H2O (R04954, EC 4.2.1.59). Catalysed by 3-hydroxyacyl-[acyl-carrier-protein] dehydratase: fabZ.
(8) trans-Hex-2-enoyl-[acp] <=> Hexanoyl-[acp]. Hexanoyl-[acp] + NAD+ <=> trans-Hex-2-enoyl-[acp] + NADH + H+ (R04955, EC 1.3.1.9). Catalysed by enoyl-[acyl-carrier protein] reductase I: caldi_35410. Alternatively: Hexanoyl-[acp] + NADP+ <=> trans-Hex-2-enoyl-[acp] + NADPH + H+ (R04956, EC 1.3.1.10). Catalysed by enoyl-[acyl-carrier protein] reductase I: caldi_35410.
(9) Hexanoyl-[acp] + Malonyl-[acyl-carrier protein] <=> 3-Oxooctanoyl-[acp]. Hexanoyl-[acp] + Malonyl-[acyl-carrier protein] <=> 3-Oxooctanoyl-[acp] + CO2 + Acyl-carrier protein (R04957, EC 2.3.1.179). Catalysed by 3-oxoacyl-[acyl-carrier-protein] synthase II: caldi_17000.
(10) 3-Oxooctanoyl-[acp] <=> (3R)-3-Hydroxyoctanoyl-[acyl-carrier protein]. (3R)-3-Hydroxyoctanoyl-[acyl-carrier protein] + NADP+ <=> 3-Oxooctanoyl-[acp] + NADPH + H+ (R04536, EC 1.1.1.100). Catalysed by 3-oxoacyl-[acyl-carrier protein] reductase: caldi_00790, fabG_1, caldi_07610, fabG_2, caldi_12220, caldi_13030, caldi_17020, caldi_20410.
(11) (3R)-3-Hydroxyoctanoyl-[acyl-carrier protein] <=> trans-Oct-2-enoyl-[acp]. (3R)-3-Hydroxyoctanoyl-[acyl-carrier protein] <=> trans-Oct-2-enoyl-[acp] + H2O (R04537, EC 4.2.1.59). Catalysed by 3-hydroxyacyl-[acyl-carrier-protein] dehydratase: fabZ.
(12) trans-Oct-2-enoyl-[acp] <=> Octanoyl-[acp]. Octanoyl-[acp] + NAD+ <=> trans-Oct-2-enoyl-[acp] + NADH + H+ (R04958, EC 1.3.1.9). Catalysed by enoyl-[acyl-carrier protein] reductase I: caldi_35410. Alternatively: Octanoyl-[acp] + NADP+ <=> trans-Oct-2-enoyl-[acp] + NADPH + H+ (R04959, EC 1.3.1.10). Catalysed by enoyl-[acyl-carrier protein] reductase I: caldi_35410.
(13) Octanoyl-[acp] + Malonyl-[acyl-carrier protein] <=> 3-Oxodecanoyl-[acp]. Octanoyl-[acp] + Malonyl-[acyl-carrier protein] <=> 3-Oxodecanoyl-[acp] + CO2 + Acyl-carrier protein (R04960, EC 2.3.1.179). Catalysed by 3-oxoacyl-[acyl-carrier-protein] synthase II: caldi_17000.
(14) 3-Oxodecanoyl-[acp] <=> (3R)-3-Hydroxydecanoyl-[acyl-carrier protein]. (3R)-3-Hydroxydecanoyl-[acyl-carrier protein] + NADP+ <=> 3-Oxodecanoyl-[acp] + NADPH (R04534, EC 1.1.1.100). Catalysed by 3-oxoacyl-[acyl-carrier protein] reductase: caldi_00790, fabG_1, caldi_07610, fabG_2, caldi_12220, caldi_13030, caldi_17020, caldi_20410.
(15) (3R)-3-Hydroxydecanoyl-[acyl-carrier protein] <=> trans-Dec-2-enoyl-[acp]. (3R)-3-Hydroxydecanoyl-[acyl-carrier protein] <=> trans-Dec-2-enoyl-[acp] + H2O (R04535, EC 4.2.1.59). Catalysed by 3-hydroxyacyl-[acyl-carrier-protein] dehydratase: fabZ.
(16) trans-Dec-2-enoyl-[acp] <=> Decanoyl-[acp]. Decanoyl-[acp] + NAD+ <=> trans-Dec-2-enoyl-[acp] + NADH + H+ (R04961, EC 1.3.1.9). Catalysed by enoyl-[acyl-carrier protein] reductase I: caldi_35410. Alternatively: Decanoyl-[acp] + NADP+ <=> trans-Dec-2-enoyl-[acp] + NADPH + H+ (R04962, EC 1.3.1.10). Catalysed by enoyl-[acyl-carrier protein] reductase I: caldi_35410.
(17) Decanoyl-[acp] + Malonyl-[acyl-carrier protein] <=> 3-Oxododecanoyl-[acp]. Decanoyl-[acp] + Malonyl-[acyl-carrier protein] <=> 3-Oxododecanoyl-[acp] + CO2 + Acyl-carrier protein (R04963, EC 2.3.1.179). Catalysed by 3-oxoacyl-[acyl-carrier-protein] synthase II: caldi_17000.
(18) 3-Oxododecanoyl-[acp] <=> (3R)-3-Hydroxydodecanoyl-[acyl-carrier protein]. (3R)-3-Hydroxydodecanoyl-[acyl-carrier protein] + NADP+ <=> 3-Oxododecanoyl-[acp] + NADPH + H+ (R04964, EC 1.1.1.100). Catalysed by 3-oxoacyl-[acyl-carrier protein] reductase: caldi_00790, fabG_1, caldi_07610, fabG_2, caldi_12220, caldi_13030, caldi_17020, caldi_20410.
(19) (3R)-3-Hydroxydodecanoyl-[acyl-carrier protein] <=> trans-Dodec-2-enoyl-[acp]. (3R)-3-Hydroxydodecanoyl-[acyl-carrier protein] <=> trans-Dodec-2-enoyl-[acp] + H2O (R04965, EC 4.2.1.59). Catalysed by 3-hydroxyacyl-[acyl-carrier-protein] dehydratase: fabZ.
(20) trans-Dodec-2-enoyl-[acp] <=> Dodecanoyl-[acyl-carrier protein]. Dodecanoyl-[acyl-carrier protein] + NAD+ <=> trans-Dodec-2-enoyl-[acp] + NADH + H+ (R04724, EC 1.3.1.9). Catalysed by enoyl-[acyl-carrier protein] reductase I: caldi_35410. Alternatively: Dodecanoyl-[acyl-carrier protein] + NADP+ <=> trans-Dodec-2-enoyl-[acp] + NADPH + H+ (R04725, EC 1.3.1.10). Catalysed by enoyl-[acyl-carrier protein] reductase I: caldi_35410.
(21) Dodecanoyl-[acyl-carrier protein] + Malonyl-[acyl-carrier protein] <=> 3-Oxotetradecanoyl-[acp]. Dodecanoyl-[acyl-carrier protein] + Malonyl-[acyl-carrier protein] <=> 3-Oxotetradecanoyl-[acp] + CO2 + Acyl-carrier protein (R04726, EC 2.3.1.179). Catalysed by 3-oxoacyl-[acyl-carrier-protein] synthase II: caldi_17000.
(22) 3-Oxotetradecanoyl-[acp] <=> (3R)-3-Hydroxytetradecanoyl-[acyl-carrier protein]. (3R)-3-Hydroxytetradecanoyl-[acyl-carrier protein] + NADP+ <=> 3-Oxotetradecanoyl-[acp] + NADPH + H+ (R04566, EC 1.1.1.100). Catalysed by 3-oxoacyl-[acyl-carrier protein] reductase: caldi_00790, fabG_1, caldi_07610, fabG_2, caldi_12220, caldi_13030, caldi_17020, caldi_20410.
(23) (3R)-3-Hydroxytetradecanoyl-[acyl-carrier protein] <=> trans-Tetradec-2-enoyl-[acp]. (3R)-3-Hydroxytetradecanoyl-[acyl-carrier protein] <=> trans-Tetradec-2-enoyl-[acp] + H2O (R04568, EC 4.2.1.59). Catalysed by 3-hydroxyacyl-[acyl-carrier-protein] dehydratase: fabZ.
(24) trans-Tetradec-2-enoyl-[acp] <=> Tetradecanoyl-[acp]. Tetradecanoyl-[acp] + NAD+ <=> trans-Tetradec-2-enoyl-[acp] + NADH + H+ (R04966, EC 1.3.1.9). Catalysed by enoyl-[acyl-carrier protein] reductase I: caldi_35410. Alternatively: Tetradecanoyl-[acp] + NADP+ <=> trans-Tetradec-2-enoyl-[acp] + NADPH + H+ (R04967, EC 1.3.1.10). Catalysed by enoyl-[acyl-carrier protein] reductase I: caldi_35410.
(25) Tetradecanoyl-[acp] + Malonyl-[acyl-carrier protein] <=> 3-Oxohexadecanoyl-[acp]. Tetradecanoyl-[acp] + Malonyl-[acyl-carrier protein] <=> 3-Oxohexadecanoyl-[acp] + CO2 + Acyl-carrier protein (R04968, EC 2.3.1.179). Catalysed by 3-oxoacyl-[acyl-carrier-protein] synthase II: caldi_17000.
(26) 3-Oxohexadecanoyl-[acp] <=> (3R)-3-Hydroxypalmitoyl-[acyl-carrier protein]. (3R)-3-Hydroxypalmitoyl-[acyl-carrier protein] + NADP+ <=> 3-Oxohexadecanoyl-[acp] + NADPH + H+ (R04543, EC 1.1.1.100). Catalysed by 3-oxoacyl-[acyl-carrier protein] reductase: caldi_00790, fabG_1, caldi_07610, fabG_2, caldi_12220, caldi_13030, caldi_17020, caldi_20410.
(27) (3R)-3-Hydroxypalmitoyl-[acyl-carrier protein] <=> trans-Hexadec-2-enoyl-[acp]. (3R)-3-Hydroxypalmitoyl-[acyl-carrier protein] <=> trans-Hexadec-2-enoyl-[acp] + H2O (R04544, EC 4.2.1.59). Catalysed by 3-hydroxyacyl-[acyl-carrier-protein] dehydratase: fabZ.
(28) trans-Hexadec-2-enoyl-[acp] <=> Hexadecanoyl-[acp]. Hexadecanoyl-[acp] + NAD+ <=> trans-Hexadec-2-enoyl-[acp] + NADH + H+ (R04969, EC 1.3.1.9). Catalysed by enoyl-[acyl-carrier protein] reductase I: caldi_35410. Alternatively: Hexadecanoyl-[acp] + NADP+ <=> trans-Hexadec-2-enoyl-[acp] + NADPH + H+ (R04970, EC 1.3.1.10). Catalysed by enoyl-[acyl-carrier protein] reductase I: caldi_35410.

[Citrate cycle (TCA cycle, Krebs cycle) (module M00009, complete in this genome)]
(1) Acetyl-CoA + Oxaloacetate <=> Citrate. Citrate + CoA <=> Acetyl-CoA + H2O + Oxaloacetate (R00351, EC 2.3.3.1). Catalysed by citrate synthase: gltA (caldi_02580).
(2) Citrate <=> Isocitrate. Citrate <=> cis-Aconitate + H2O (R01325, EC 4.2.1.3). Catalysed by aconitate hydratase: acoA (caldi_07380). Then: Isocitrate <=> cis-Aconitate + H2O (R01900, EC 4.2.1.3). Catalysed by aconitate hydratase: acoA. Alternatively: Citrate <=> Isocitrate (R01324, EC 4.2.1.3). Catalysed by aconitate hydratase: acoA.
(3) Isocitrate <=> 2-Oxoglutarate. Isocitrate + NADP+ <=> Oxalosuccinate + NADPH + H+ (R01899, EC 1.1.1.42). Catalysed by isocitrate dehydrogenase: icd (caldi_02560). Then: Oxalosuccinate <=> 2-Oxoglutarate + CO2 (R00268, EC 1.1.1.42). Catalysed by isocitrate dehydrogenase: icd. Alternatively: Isocitrate + NADP+ <=> 2-Oxoglutarate + CO2 + NADPH + H+ (R00267, EC 1.1.1.42). Catalysed by isocitrate dehydrogenase: icd.
(4) 2-Oxoglutarate + Enzyme N6-(lipoyl)lysine => [Dihydrolipoyllysine-residue succinyltransferase] S-succinyldihydrolipoyllysine. Reaction R00621 then R03316 or R01700. No gene is listed for this step.
(5) [Dihydrolipoyllysine-residue succinyltransferase] S-succinyldihydrolipoyllysine => Succinyl-CoA + Enzyme N6-(dihydrolipoyl)lysine. Reaction R02570. No gene is listed for this step.
(6) Enzyme N6-(dihydrolipoyl)lysine <=> Enzyme N6-(lipoyl)lysine. Enzyme N6-(dihydrolipoyl)lysine + NAD+ <=> Enzyme N6-(lipoyl)lysine + NADH + H+ (R07618, EC 1.8.1.4). Catalysed by dihydrolipoyl dehydrogenase: caldi_01390, pdhD (caldi_06490), bfmbC (caldi_20140), caldi_33740.
Alternative to steps 4-5: 2-Oxoglutarate <=> Succinyl-CoA. 2 Reduced ferredoxin + Succinyl-CoA + CO2 + 2 H+ <=> 2 Oxidized ferredoxin + 2-Oxoglutarate + CoA (R01197, EC 1.2.7.11, 1.2.7.3). Catalysed by 2-oxoglutarate/2-oxoacid ferredoxin oxidoreductase subunit alpha: caldi_01160, porA_1 (caldi_01330), porA_2 (caldi_01450); 2-oxoglutarate/2-oxoacid ferredoxin oxidoreductase subunit beta: caldi_01190, caldi_01340, caldi_01460; 2-oxoglutarate ferredoxin oxidoreductase subunit gamma: caldi_01170.
(7) Succinyl-CoA <=> Succinate. ATP + Succinate + CoA <=> ADP + Orthophosphate + Succinyl-CoA (R00405, EC 6.2.1.5). Catalysed by succinyl-CoA synthetase alpha subunit: caldi_02950; succinyl-CoA synthetase beta subunit: sucC (caldi_02940). Alternatively: Succinyl-CoA + Acetate <=> Acetyl-CoA + Succinate (R10343, EC 2.8.3.18). Catalysed by succinyl-CoA:acetate CoA-transferase: caldi_17820.
(8) Succinate <=> Fumarate. Quinone + Succinate <=> Hydroquinone + Fumarate (R02164, EC 1.3.5.1). Catalysed by succinate dehydrogenase flavoprotein subunit: caldi_25150, caldi_31640; succinate dehydrogenase iron-sulfur subunit: caldi_25160, caldi_31650; succinate dehydrogenase cytochrome b subunit: sdhC (caldi_31630); succinate dehydrogenase membrane anchor subunit: caldi_25140.
(9) Fumarate <=> (S)-Malate. (S)-Malate <=> Fumarate + H2O (R01082, EC 4.2.1.2). Catalysed by fumarate hydratase subunit alpha: fumB (caldi_02910); fumarate hydratase subunit beta: fumX (caldi_02920); fumarate hydratase, class II: aspA (caldi_02630).
(10) (S)-Malate <=> Oxaloacetate. (S)-Malate + NAD+ <=> Oxaloacetate + NADH + H+ (R00342, EC 1.1.1.37). Catalysed by malate dehydrogenase: mdh (caldi_02570).

[Valine/isoleucine biosynthesis, pyruvate => valine / 2-oxobutanoate => isoleucine (module M00019, complete in this genome)]
(1) Pyruvate <=> (S)-2-Acetolactate. (S)-2-Acetolactate + CO2 <=> 2 Pyruvate (R00226, EC 2.2.1.6). Catalysed by acetolactate synthase I/II/III large subunit: caldi_00220, caldi_12920; acetolactate synthase I/III small subunit: caldi_00160.
(2) (S)-2-Acetolactate <=> 3-Hydroxy-3-methyl-2-oxobutanoic acid (R05071, EC 1.1.1.86). Catalysed by ketol-acid reductoisomerase: ilvC (caldi_00170).
(3) 3-Hydroxy-3-methyl-2-oxobutanoic acid => (R)-2,3-Dihydroxy-3-methylbutanoate. (R)-2,3-Dihydroxy-3-methylbutanoate + NADP+ <=> 3-Hydroxy-3-methyl-2-oxobutanoic acid + NADPH + H+ (R04440, EC 1.1.1.86). Catalysed by ketol-acid reductoisomerase: ilvC.
Alternative to steps 2-3: (S)-2-Acetolactate => (R)-2,3-Dihydroxy-3-methylbutanoate. (R)-2,3-Dihydroxy-3-methylbutanoate + NADP+ <=> (S)-2-Acetolactate + NADPH + H+ (R04439, EC 1.1.1.86). Catalysed by ketol-acid reductoisomerase: ilvC.
(4) (R)-2,3-Dihydroxy-3-methylbutanoate <=> 3-Methyl-2-oxobutanoic acid. (R)-2,3-Dihydroxy-3-methylbutanoate <=> 3-Methyl-2-oxobutanoic acid + H2O (R04441, EC 4.2.1.9). Catalysed by dihydroxy-acid dehydratase: ilvD (caldi_00210).
(5) 3-Methyl-2-oxobutanoic acid <=> L-Valine. L-Valine + 2-Oxoglutarate <=> 3-Methyl-2-oxobutanoic acid + L-Glutamate (R01214, EC 2.6.1.42). Catalysed by branched-chain amino acid aminotransferase: caldi_33470.
(6) New starting compound: 2-Oxobutanoate <=> (S)-2-Aceto-2-hydroxybutanoate. Pyruvate + 2-Oxobutanoate <=> (S)-2-Aceto-2-hydroxybutanoate + CO2 (R08648, EC 2.2.1.6). Catalysed by acetolactate synthase I/II/III large subunit: caldi_00220, caldi_12920; acetolactate synthase I/III small subunit: caldi_00160.
(7) (S)-2-Aceto-2-hydroxybutanoate <=> (R)-3-Hydroxy-3-methyl-2-oxopentanoate (R05069, EC 1.1.1.86). Catalysed by ketol-acid reductoisomerase: ilvC.
(8) (R)-3-Hydroxy-3-methyl-2-oxopentanoate => (R)-2,3-Dihydroxy-3-methylpentanoate. (R)-2,3-Dihydroxy-3-methylpentanoate + NADP+ <=> (R)-3-Hydroxy-3-methyl-2-oxopentanoate + NADPH + H+ (R05068, EC 1.1.1.86). Catalysed by ketol-acid reductoisomerase: ilvC.
(9) (R)-2,3-Dihydroxy-3-methylpentanoate <=> (S)-3-Methyl-2-oxopentanoic acid. (R)-2,3-Dihydroxy-3-methylpentanoate <=> (S)-3-Methyl-2-oxopentanoic acid + H2O (R05070, EC 4.2.1.9). Catalysed by dihydroxy-acid dehydratase: ilvD.
(10) (S)-3-Methyl-2-oxopentanoic acid <=> L-Isoleucine. L-Isoleucine + 2-Oxoglutarate <=> (S)-3-Methyl-2-oxopentanoic acid + L-Glutamate (R02199, EC 2.6.1.42). Catalysed by branched-chain amino acid aminotransferase: caldi_33470.

[Glycolysis (Embden-Meyerhof pathway), glucose => pyruvate (module M00001, complete in this genome)]
(1) alpha-D-Glucose <=> alpha-D-Glucose 6-phosphate. ATP + alpha-D-Glucose <=> ADP + alpha-D-Glucose 6-phosphate (R01786, EC 2.7.1.2). Catalysed by glucokinase: caldi_02450.
(2) alpha-D-Glucose 6-phosphate <=> D-Fructose 6-phosphate (R13199, EC 5.3.1.9). Catalysed by glucose-6-phosphate isomerase, archaeal: caldi_27610.
(3) D-Fructose 6-phosphate <=> D-Fructose 1,6-bisphosphate. ATP + D-Fructose 6-phosphate <=> ADP + D-Fructose 1,6-bisphosphate (R00756, EC 2.7.1.11). Catalysed by 6-phosphofructokinase 1: pfkA (caldi_21160).
(4) D-Fructose 1,6-bisphosphate <=> Glycerone phosphate + D-Glyceraldehyde 3-phosphate (R01068, EC 4.1.2.13). Catalysed by fructose-bisphosphate aldolase, class II: caldi_00230.
(5) Glycerone phosphate <=> D-Glyceraldehyde 3-phosphate. D-Glyceraldehyde 3-phosphate <=> Glycerone phosphate (R01015, EC 5.3.1.1). Catalysed by triosephosphate isomerase (TIM): tpiA (caldi_26720).
(6) D-Glyceraldehyde 3-phosphate <=> 3-Phospho-D-glyceroyl phosphate. D-Glyceraldehyde 3-phosphate + Orthophosphate + NAD+ <=> 3-Phospho-D-glyceroyl phosphate + NADH + H+ (R01061, EC 1.2.1.12, 1.2.1.59). Catalysed by glyceraldehyde 3-phosphate dehydrogenase (phosphorylating): caldi_16170, caldi_20150, caldi_26740; glyceraldehyde-3-phosphate dehydrogenase (NAD(P)+) (phosphorylating): caldi_20780. Alternatively: D-Glyceraldehyde 3-phosphate + Orthophosphate + NADP+ <=> 3-Phospho-D-glyceroyl phosphate + NADPH + H+ (R01063, EC 1.2.1.59). Catalysed by glyceraldehyde-3-phosphate dehydrogenase (NAD(P)+) (phosphorylating): caldi_20780.
(7) 3-Phospho-D-glyceroyl phosphate <=> 3-Phospho-D-glycerate. ATP + 3-Phospho-D-glycerate <=> ADP + 3-Phospho-D-glyceroyl phosphate (R01512, EC 2.7.2.3). Catalysed by phosphoglycerate kinase: pgk (caldi_26730).
(8) 3-Phospho-D-glycerate <=> 2-Phospho-D-glycerate. 2-Phospho-D-glycerate <=> 3-Phospho-D-glycerate (R01518, EC 5.4.2.12). Catalysed by 2,3-bisphosphoglycerate-independent phosphoglycerate mutase: gpmI (caldi_26700).
(9) 2-Phospho-D-glycerate <=> Phosphoenolpyruvate. 2-Phospho-D-glycerate <=> Phosphoenolpyruvate + H2O (R00658, EC 4.2.1.11). Catalysed by enolase 1/2/3: eno (caldi_26690).
(10) Phosphoenolpyruvate <=> Pyruvate. ATP + Pyruvate <=> ADP + Phosphoenolpyruvate (R00200, EC 2.7.1.40). Catalysed by pyruvate kinase: caldi_21150.

[Lysine biosynthesis, DAP aminotransferase pathway, aspartate => lysine (module M00527, complete in this genome)]
(1) L-Aspartate <=> 4-Phospho-L-aspartate. ATP + L-Aspartate <=> ADP + 4-Phospho-L-aspartate (R00480, EC 2.7.2.4). Catalysed by aspartate kinase: caldi_05160, caldi_11870.
(2) 4-Phospho-L-aspartate <=> L-Aspartate 4-semialdehyde. L-Aspartate 4-semialdehyde + Orthophosphate + NADP+ <=> 4-Phospho-L-aspartate + NADPH + H+ (R02291, EC 1.2.1.11). Catalysed by aspartate-semialdehyde dehydrogenase: asd (caldi_05150).
(3) L-Aspartate 4-semialdehyde <=> (2S,4S)-4-Hydroxy-2,3,4,5-tetrahydrodipicolinate. L-Aspartate 4-semialdehyde + Pyruvate <=> (2S,4S)-4-Hydroxy-2,3,4,5-tetrahydrodipicolinate + H2O (R10147, EC 4.3.3.7). Catalysed by 4-hydroxy-tetrahydrodipicolinate synthase: dapA (caldi_05170).
(4) (2S,4S)-4-Hydroxy-2,3,4,5-tetrahydrodipicolinate <=> 2,3,4,5-Tetrahydrodipicolinate. 2,3,4,5-Tetrahydrodipicolinate + NAD+ + H2O <=> (2S,4S)-4-Hydroxy-2,3,4,5-tetrahydrodipicolinate + NADH + H+ (R04198, EC 1.17.1.8). Catalysed by 4-hydroxy-tetrahydrodipicolinate reductase: dapB (caldi_05120). Alternatively: 2,3,4,5-Tetrahydrodipicolinate + NADP+ + H2O <=> (2S,4S)-4-Hydroxy-2,3,4,5-tetrahydrodipicolinate + NADPH + H+ (R04199, EC 1.17.1.8). Catalysed by 4-hydroxy-tetrahydrodipicolinate reductase: dapB.
(5) 2,3,4,5-Tetrahydrodipicolinate <=> LL-2,6-Diaminoheptanedioate. LL-2,6-Diaminoheptanedioate + 2-Oxoglutarate <=> 2,3,4,5-Tetrahydrodipicolinate + L-Glutamate + H2O (R07613, EC 2.6.1.83). Catalysed by LL-diaminopimelate aminotransferase: dapL (caldi_17550), caldi_24380.
(6) LL-2,6-Diaminoheptanedioate <=> meso-2,6-Diaminoheptanedioate (R02735, EC 5.1.1.7). Catalysed by diaminopimelate epimerase: dapF (caldi_17560).
(7) meso-2,6-Diaminoheptanedioate <=> L-Lysine. meso-2,6-Diaminoheptanedioate <=> L-Lysine + CO2 (R00451, EC 4.1.1.20). Catalysed by diaminopimelate decarboxylase: lysA (caldi_10510).

[Shikimate pathway, phosphoenolpyruvate + erythrose-4P => chorismate (module M00022, complete in this genome)]
(1) Phosphoenolpyruvate + D-Erythrose 4-phosphate <=> 2-Dehydro-3-deoxy-D-arabino-heptonate 7-phosphate. Phosphoenolpyruvate + D-Erythrose 4-phosphate + H2O <=> 2-Dehydro-3-deoxy-D-arabino-heptonate 7-phosphate + Orthophosphate (R01826, EC 2.5.1.54). Catalysed by 3-deoxy-7-phosphoheptulonate synthase: caldi_17210.
(2) 2-Dehydro-3-deoxy-D-arabino-heptonate 7-phosphate <=> 3-Dehydroquinate. 2-Dehydro-3-deoxy-D-arabino-heptonate 7-phosphate <=> 3-Dehydroquinate + Orthophosphate (R03083, EC 4.2.3.4). Catalysed by 3-dehydroquinate synthase: aroB (caldi_13770).
(3) 3-Dehydroquinate <=> 3-Dehydroshikimate. 3-Dehydroquinate <=> 3-Dehydroshikimate + H2O (R03084, EC 4.2.1.10). Catalysed by 3-dehydroquinate dehydratase II: aroQ (caldi_09570).
(4) 3-Dehydroshikimate <=> Shikimate. Shikimate + NADP+ <=> 3-Dehydroshikimate + NADPH + H+ (R02413, EC 1.1.1.25). Catalysed by shikimate dehydrogenase: aroE (caldi_13810).
(5) Shikimate <=> Shikimate 3-phosphate. ATP + Shikimate <=> ADP + Shikimate 3-phosphate (R02412, EC 2.7.1.71). Catalysed by shikimate kinase: aroK (caldi_13780).
(6) Shikimate 3-phosphate <=> 5-O-(1-Carboxyvinyl)-3-phosphoshikimate. Phosphoenolpyruvate + Shikimate 3-phosphate <=> Orthophosphate + 5-O-(1-Carboxyvinyl)-3-phosphoshikimate (R03460, EC 2.5.1.19). Catalysed by 3-phosphoshikimate 1-carboxyvinyltransferase: caldi_17190.
(7) 5-O-(1-Carboxyvinyl)-3-phosphoshikimate <=> Chorismate. 5-O-(1-Carboxyvinyl)-3-phosphoshikimate <=> Chorismate + Orthophosphate (R01714, EC 4.2.3.5). Catalysed by chorismate synthase: aroC (caldi_13790).

[UDP-MurNAc biosynthesis, Fru-6P => UDP-MurNAc (module M00995, complete in this genome)]
(1) D-Fructose 6-phosphate <=> D-Glucosamine 6-phosphate. L-Glutamine + D-Fructose 6-phosphate <=> L-Glutamate + D-Glucosamine 6-phosphate (R00768, EC 2.6.1.16). Catalysed by glutamine---fructose-6-phosphate transaminase (isomerizing): glmS (caldi_27400).
(2) D-Glucosamine 6-phosphate <=> alpha-D-Glucosamine 1-phosphate. alpha-D-Glucosamine 1-phosphate <=> D-Glucosamine 6-phosphate (R02060, EC 5.4.2.10). Catalysed by phosphoglucosamine mutase: glmM (caldi_27520).
(3) alpha-D-Glucosamine 1-phosphate <=> N-Acetyl-alpha-D-glucosamine 1-phosphate. Acetyl-CoA + alpha-D-Glucosamine 1-phosphate <=> CoA + N-Acetyl-alpha-D-glucosamine 1-phosphate (R05332, EC 2.3.1.157). Catalysed by bifunctional UDP-N-acetylglucosamine pyrophosphorylase / glucosamine-1-phosphate N-acetyltransferase: glmU (caldi_30990).
(4) N-Acetyl-alpha-D-glucosamine 1-phosphate <=> UDP-N-acetyl-alpha-D-glucosamine. UTP + N-Acetyl-alpha-D-glucosamine 1-phosphate <=> Diphosphate + UDP-N-acetyl-alpha-D-glucosamine (R00416, EC 2.7.7.23). Catalysed by bifunctional UDP-N-acetylglucosamine pyrophosphorylase / glucosamine-1-phosphate N-acetyltransferase: glmU.
(5) UDP-N-acetyl-alpha-D-glucosamine <=> UDP-N-acetyl-3-(1-carboxyvinyl)-D-glucosamine. Phosphoenolpyruvate + UDP-N-acetyl-alpha-D-glucosamine <=> UDP-N-acetyl-3-(1-carboxyvinyl)-D-glucosamine + Orthophosphate (R00660, EC 2.5.1.7). Catalysed by UDP-N-acetylglucosamine 1-carboxyvinyltransferase: murA (caldi_18450), murA1 (caldi_24290).
(6) UDP-N-acetyl-3-(1-carboxyvinyl)-D-glucosamine <=> UDP-N-acetylmuramate. UDP-N-acetylmuramate + NAD+ <=> UDP-N-acetyl-3-(1-carboxyvinyl)-D-glucosamine + NADH + H+ (R03191, EC 1.3.1.98). Catalysed by UDP-N-acetylmuramate dehydrogenase: murB (caldi_18460). Alternatively: UDP-N-acetylmuramate + NADP+ <=> UDP-N-acetyl-3-(1-carboxyvinyl)-D-glucosamine + NADPH + H+ (R03192, EC 1.3.1.98). Catalysed by UDP-N-acetylmuramate dehydrogenase: murB.

[Tryptophan biosynthesis, chorismate => tryptophan (module M00023, complete in this genome)]
(1) Chorismate <=> Anthranilate. Chorismate + Ammonia <=> Anthranilate + Pyruvate + H2O (R00985, EC 4.1.3.27). Catalysed by anthranilate synthase component I: trpE (caldi_17280); anthranilate synthase component II: caldi_17270. Alternatively: Chorismate + L-Glutamine <=> Anthranilate + Pyruvate + L-Glutamate (R00986, EC 4.1.3.27). Catalysed by anthranilate synthase component I: trpE; anthranilate synthase component II: caldi_17270.
(2) Anthranilate <=> N-(5-Phospho-D-ribosyl)anthranilate. N-(5-Phospho-D-ribosyl)anthranilate + Diphosphate <=> Anthranilate + 5-Phospho-alpha-D-ribose 1-diphosphate (R01073, EC 2.4.2.18). Catalysed by anthranilate phosphoribosyltransferase: trpD (caldi_17260).
(3) N-(5-Phospho-D-ribosyl)anthranilate <=> 1-(2-Carboxyphenylamino)-1-deoxy-D-ribulose 5-phosphate (R03509, EC 5.3.1.24). Catalysed by phosphoribosylanthranilate isomerase: trpF (caldi_17240).
(4) 1-(2-Carboxyphenylamino)-1-deoxy-D-ribulose 5-phosphate <=> Indoleglycerol phosphate. 1-(2-Carboxyphenylamino)-1-deoxy-D-ribulose 5-phosphate <=> Indoleglycerol phosphate + CO2 + H2O (R03508, EC 4.1.1.48). Catalysed by indole-3-glycerol phosphate synthase: trpC (caldi_17250).
(5) Indoleglycerol phosphate <=> L-Tryptophan. L-Serine + Indoleglycerol phosphate <=> L-Tryptophan + D-Glyceraldehyde 3-phosphate + H2O (R02722, EC 4.2.1.20). Catalysed by tryptophan synthase alpha chain: trpA (caldi_17220); tryptophan synthase beta chain: trpB (caldi_17230).

[Glyoxylate cycle (module M00012, complete in this genome)]
(1) Acetyl-CoA + Oxaloacetate <=> Citrate. Reaction R00351 (gltA), as in step 1 of module M00009.
(2) Citrate <=> cis-Aconitate. Reaction R01325 (acoA), as in step 2 of module M00009.
(3) cis-Aconitate <=> Isocitrate. Reaction R01900 (acoA), as in step 2 of module M00009.
(4) Isocitrate <=> Glyoxylate. Isocitrate <=> Succinate + Glyoxylate (R00479, EC 4.1.3.1). Catalysed by isocitrate/methylisocitrate lyase: caldi_16260.
(5) Acetyl-CoA + Glyoxylate <=> (S)-Malate. (S)-Malate + CoA <=> Acetyl-CoA + H2O + Glyoxylate (R00472, EC 2.3.3.9). Catalysed by malate synthase: caldi_16270.
(6) (S)-Malate <=> Oxaloacetate. Reaction R00342 (mdh), as in step 10 of module M00009.

[Threonine biosynthesis, aspartate => homoserine => threonine (module M00018, complete in this genome)]
(1) L-Aspartate <=> 4-Phospho-L-aspartate. Reaction R00480 (caldi_05160, caldi_11870), as in step 1 of module M00527.
(2) 4-Phospho-L-aspartate <=> L-Aspartate 4-semialdehyde. Reaction R02291 (asd), as in step 2 of module M00527.
(3) L-Aspartate 4-semialdehyde <=> L-Homoserine. L-Homoserine + NAD+ <=> L-Aspartate 4-semialdehyde + NADH + H+ (R01773, EC 1.1.1.3). Catalysed by homoserine dehydrogenase: caldi_22950. Alternatively: L-Homoserine + NADP+ <=> L-Aspartate 4-semialdehyde + NADPH + H+ (R01775, EC 1.1.1.3). Catalysed by homoserine dehydrogenase: caldi_22950.
(4) L-Homoserine <=> O-Phospho-L-homoserine. ATP + L-Homoserine <=> ADP + O-Phospho-L-homoserine (R01771, EC 2.7.1.39). Catalysed by homoserine kinase: thrB (caldi_19300).
(5) O-Phospho-L-homoserine <=> L-Threonine. O-Phospho-L-homoserine + H2O <=> L-Threonine + Orthophosphate (R01466, EC 4.2.3.1). Catalysed by threonine synthase: caldi_19310, thrC (caldi_19850).

[Ornithine biosynthesis, glutamate => ornithine (module M00028, complete in this genome)]
(1) L-Glutamate <=> N-Acetyl-L-glutamate. Acetyl-CoA + L-Glutamate <=> CoA + N-Acetyl-L-glutamate (R00259, EC 2.3.1.1). Catalysed by amino-acid N-acetyltransferase: caldi_24020; glutamate N-acetyltransferase / amino-acid N-acetyltransferase: argJ (caldi_24010).
(2) N-Acetyl-L-glutamate <=> N-Acetyl-L-glutamate 5-phosphate. ATP + N-Acetyl-L-glutamate <=> ADP + N-Acetyl-L-glutamate 5-phosphate (R02649, EC 2.7.2.8). Catalysed by acetylglutamate kinase: argB (caldi_24000).
(3) N-Acetyl-L-glutamate 5-phosphate <=> N-Acetyl-L-glutamate 5-semialdehyde. N-Acetyl-L-glutamate 5-semialdehyde + Orthophosphate + NADP+ <=> N-Acetyl-L-glutamate 5-phosphate + NADPH + H+ (R03443, EC 1.2.1.38). Catalysed by N-acetyl-gamma-glutamyl-phosphate reductase: argC (caldi_24030).
(4) N-Acetyl-L-glutamate 5-semialdehyde <=> N-Acetylornithine. N-Acetylornithine + 2-Oxoglutarate <=> N-Acetyl-L-glutamate 5-semialdehyde + L-Glutamate (R02283, EC 2.6.1.11). Catalysed by acetylornithine/N-succinyldiaminopimelate aminotransferase: argD_2 (caldi_23990).
(5) N-Acetylornithine <=> L-Ornithine. N-Acetylornithine + L-Glutamate <=> L-Ornithine + N-Acetyl-L-glutamate (R02282, EC 2.3.1.35). Catalysed by glutamate N-acetyltransferase / amino-acid N-acetyltransferase: argJ.

[Guanine ribonucleotide biosynthesis, IMP => GDP,GTP (module M00050, complete in this genome)]
(1) IMP <=> Xanthosine 5'-phosphate. IMP + NAD+ + H2O <=> Xanthosine 5'-phosphate + NADH + H+ (R01130, EC 1.1.1.205). Catalysed by IMP dehydrogenase: guaB (caldi_24300).
(2) Xanthosine 5'-phosphate <=> GMP. ATP + Xanthosine 5'-phosphate + Ammonia <=> AMP + Diphosphate + GMP (R01230, EC 6.3.5.2). Catalysed by GMP synthase (glutamine-hydrolysing): guaA (caldi_23820). Alternatively: ATP + Xanthosine 5'-phosphate + L-Glutamine + H2O <=> AMP + Diphosphate + GMP + L-Glutamate (R01231, EC 6.3.5.2). Catalysed by GMP synthase (glutamine-hydrolysing): guaA.
(3) GMP <=> GDP. ATP + GMP <=> ADP + GDP (R00332, EC 2.7.4.8). Catalysed by guanylate kinase: caldi_17520.
(4) GDP <=> GTP. ATP + GDP <=> ADP + GTP (R00330, EC 2.7.4.6). Catalysed by nucleoside-diphosphate kinase: caldi_11730.

[Pyrimidine ribonucleotide biosynthesis, UMP => UDP/UTP,CDP/CTP (module M00052, complete in this genome)]
(1) UMP <=> UDP. ATP + UMP <=> ADP + UDP (R00158, EC 2.7.4.22). Catalysed by uridylate kinase: pyrH (caldi_04690).
(2) UDP <=> UTP. ATP + UDP <=> ADP + UTP (R00156, EC 2.7.4.6). Catalysed by nucleoside-diphosphate kinase: caldi_11730.
(3) UTP <=> CTP. ATP + UTP + Ammonia <=> ADP + Orthophosphate + CTP (R00571, EC 6.3.4.2). Catalysed by CTP synthase: pyrG (caldi_28880). Alternatively: ATP + UTP + L-Glutamine + H2O <=> ADP + Orthophosphate + CTP + L-Glutamate (R00573, EC 6.3.4.2). Catalysed by CTP synthase: pyrG.
(4) CTP <=> CDP. ATP + CDP <=> ADP + CTP (R00570, EC 2.7.4.6). Catalysed by nucleoside-diphosphate kinase: caldi_11730.

[Pentose phosphate pathway, non-oxidative phase, fructose-6P => ribose-5P (module M00007, complete in this genome)]
(1) D-Fructose 6-phosphate + D-Glyceraldehyde 3-phosphate <=> D-Erythrose 4-phosphate + D-Xylulose 5-phosphate (R01067, EC 2.2.1.1). Catalysed by transketolase: caldi_27920, caldi_27930.
(2) D-Erythrose 4-phosphate + D-Fructose 6-phosphate <=> Sedoheptulose 7-phosphate + D-Glyceraldehyde 3-phosphate. Sedoheptulose 7-phosphate + D-Glyceraldehyde 3-phosphate <=> D-Erythrose 4-phosphate + D-Fructose 6-phosphate (R08575, EC 2.2.1.2). Catalysed by transaldolase: tal (caldi_28790).
(3) Sedoheptulose 7-phosphate + D-Glyceraldehyde 3-phosphate <=> D-Ribose 5-phosphate + D-Xylulose 5-phosphate (R01641, EC 2.2.1.1). Catalysed by transketolase: caldi_27920, caldi_27930.
(4) D-Xylulose 5-phosphate <=> D-Ribulose 5-phosphate. D-Ribulose 5-phosphate <=> D-Xylulose 5-phosphate (R01529, EC 5.1.3.1). Catalysed by ribulose-phosphate 3-epimerase: rpe (caldi_17400).
(5) D-Ribulose 5-phosphate <=> D-Ribose 5-phosphate. D-Ribose 5-phosphate <=> D-Ribulose 5-phosphate (R01056, EC 5.3.1.6). Catalysed by ribose 5-phosphate isomerase B: caldi_28680.

[Coenzyme A biosynthesis, pantothenate => CoA (module M00120, complete in this genome)]
(1) Pantothenate <=> D-4'-Phosphopantothenate. ATP + Pantothenate <=> ADP + D-4'-Phosphopantothenate (R03018, EC 2.7.1.33). Catalysed by type III pantothenate kinase: coaX_1 (caldi_31570), coaX_2 (caldi_31580).
(2) D-4'-Phosphopantothenate <=> (R)-4'-Phosphopantothenoyl-L-cysteine. CTP + D-4'-Phosphopantothenate + L-Cysteine <=> CMP + Diphosphate + (R)-4'-Phosphopantothenoyl-L-cysteine (R04231, EC 6.3.2.5). Catalysed by phosphopantothenoylcysteine decarboxylase / phosphopantothenate---cysteine ligase: coaBC (caldi_17500).
(3) (R)-4'-Phosphopantothenoyl-L-cysteine <=> Pantetheine 4'-phosphate. (R)-4'-Phosphopantothenoyl-L-cysteine <=> Pantetheine 4'-phosphate + CO2 (R03269, EC 4.1.1.36). Catalysed by phosphopantothenoylcysteine decarboxylase / phosphopantothenate---cysteine ligase: coaBC.
(4) Pantetheine 4'-phosphate <=> Dephospho-CoA. ATP + Pantetheine 4'-phosphate <=> Diphosphate + Dephospho-CoA (R03035, EC 2.7.7.3). Catalysed by pantetheine-phosphate adenylyltransferase: coaD (caldi_17110).
(5) Dephospho-CoA <=> CoA. ATP + Dephospho-CoA <=> ADP + CoA (R00130, EC 2.7.1.24). Catalysed by dephospho-CoA kinase: coaE (caldi_21050).

[Molybdenum cofactor biosynthesis, GTP => molybdenum cofactor (module M00880, complete in this genome)]
(1) GTP <=> (8S)-3',8-Cyclo-7,8-dihydroguanosine 5'-triphosphate. GTP + S-Adenosyl-L-methionine + Reduced acceptor <=> (8S)-3',8-Cyclo-7,8-dihydroguanosine 5'-triphosphate + 5'-Deoxyadenosine + L-Methionine + Acceptor (R09394, EC 4.1.99.22). Catalysed by GTP 3',8-cyclase: moaA (caldi_24210).
